glyoxylate cycle in an organism or community that the file does not name
Subsystem of GCA_000165735.1 (dienerlab/2026_strain_course), a genome-scale metabolic model of an organism or community that the file does not name. It holds 7 reactions and 1 gene.

- Citrate <-> Isocitrate in the cytosol. citrate hydroxymutase (EC 4.2.1.3), encoded by GL538177_1_49.
- Isocitrate <-> H2O + cis-Aconitate in the cytosol. isocitrate hydro-lyase (cis-aconitate-forming) (EC 4.2.1.3), encoded by GL538177_1_49.
- Citrate <-> H2O + cis-Aconitate in the cytosol. citrate hydro-lyase (cis-aconitate-forming) (EC 4.2.1.3), encoded by GL538177_1_49.
- D-threo-Isocitric acid <-> H2O + cis-Aconitate in the cytosol. isocitrate hydro-lyase (cis-aconitate-forming) (EC 4.2.1.3), encoded by GL538177_1_49.
- D-erythro-Isocitric acid <-> H2O + cis-Aconitate in the cytosol. isocitrate hydro-lyase (cis-aconitate-forming) (EC 4.2.1.3), encoded by GL538177_1_49.
- Citrate <-> D-threo-Isocitric acid in the cytosol. citrate hydroxymutase (EC 4.2.1.3), encoded by GL538177_1_49.
- Citrate <-> D-erythro-Isocitric acid in the cytosol. citrate hydroxymutase (EC 4.2.1.3), encoded by GL538177_1_49.